iCTH669 (jonathanrsr/ChE-411-Project), a genome-scale metabolic model of an organism or community that the file does not name: subsystems with one or two reactions
The model file names no subsystems; reactions are grouped by the subsystem or pathway that their identifiers have in BiGG, VMH, KEGG or MetaCyc, so a group may be only a fragment of its pathway.

- H plus c + Pyruvate_c + TPP_c => 2 Hydroxyethyl ThPP c + CO2_c in the cytosol. Pyruvate dehydrogenase (acetyl-transferring) (EC 1.2.4.1, 2.2.1.6, 4.1.1.1), encoded by GenBank_acetolactate_synthase,_large_subunit,_biosynthetic_type_Clo1313_0099 or GenBank_acetolactate_synthase,_small_subunit_Clo1313_0100 or GenBank_acetolactate_synthase,_large_subunit,_biosynthetic_type_Clo1313_0305.
Subsystem: Glycolysis / Gluconeogenesis;Alanine and aspartate metabolism

- Chitobiose_c + H2O_c => 2 N Acetyl D glucosamine c in the cytosol. Beta-N-acetylhexosaminidase, cytosol (EC 3.2.1.52), encoded by GenBank_glycoside_hydrolase_family_3_domain_protein_Clo1313_1904.
Subsystem: Aminosugars metabolism

- AMP_c + Triphosphate_c <=> ADP_c + PPi_c in the cytosol. Adenylate kinase (Inorganic triphosphate) (EC 2.7.4.3), encoded by GenBank_adenylate_kinase_Clo1313_0466.
- ATP_c + NH3_c + UTP_c => ADP_c + CTP_c + 2 H plus c + Phosphate_c in the cytosol. CTP synthase (NH3) (EC 6.3.4.2), encoded by GenBank_CTP_synthase_Clo1313_2597.
Subsystem: Nucleotide Metabolism

- H2O_c + 2 H plus c + Urea_c => CO2_c + 2 NH3_c in the cytosol. Urease (EC 3.5.1.5), encoded by GenBank_urease,_alpha_subunit_Clo1313_2490 and GenBank_urease,_beta_subunit_Clo1313_2491 and GenBank_urease,_gamma_subunit_Clo1313_2492.
Subsystem: UREA CYCLE

- H2O_c + NAD_c + NH3_c <=> 2 H plus c + Hydroxylamine_c + NADH_c in the cytosol. Hydroxylamine reductase (EC 1.7.1.10, 1.7.99.1), encoded by GenBank_hybrid_cluster_protein_Clo1313_2198.
Subsystem: Nitrite metabolism

- L Alanine c + Glyoxalate_c <=> Glycine_c + Pyruvate_c in the cytosol. Alanine glyoxylate aminotransferase (EC 2.6.1.44), encoded by GenBank_Alanine____glyoxylate_transaminase_Clo1313_1964.
Subsystem: Alanine, aspartate and glutamate metabolism

- Glycolate_c + NAD_c <=> Glyoxalate_c + H plus c + NADH_c in the cytosol. Glycolate dehydrogenase (NAD) (EC 1.1.1.26, 1.1.1.29), encoded by GenBank_D__isomer_specific_2__hydroxyacid_dehydrogenase_NAD__binding_protein_Clo1313_1953.
Subsystem: Glyoxylate Metabolism

- 3 H plus c + 3 NADPH_c + Sulfite_c => 3 H2O_c + H2S_c + 3 NADP_c in the cytosol. hydrogen-sulfide:NADP+ oxidoreductase (EC 1.8.1.2), no gene assigned.
Subsystem: superpathway of L-methionine biosynthesis (by sulfhydrylation)

- 6 Reducedferredoxin_c + 6 H plus c + Sulfite_c => 6 Oxidizedferredoxin_c + 3 H2O_c + H2S_c in the cytosol. Sulfite reductase (ferredoxin) (EC 1.8.7.1), encoded by GenBank_nitrite_and_sulphite_reductase_4Fe__4S_region_Clo1313_0124 or GenBank_SirA__like_domain__containing_protein_Clo1313_0125.
Subsystem: Sulfur metabolism

- CELB_c + Phosphate_c => Glucose 1 phosphate c + D Glucose c in the cytosol. Cellobiose phosphorylase (EC 2.4.1.20), encoded by GenBank_glycosyltransferase_36_Clo1313_1954.
Subsystem: Cellulose Metabolism

- H2O_c + O Succinyl L homoserine c => 2 Oxobutyrate c + H plus c + NH3_c + Succinate_c in the cytosol. O-Succinyl-L-homoserine succinate-lyase (deaminating;2-oxobutanoate-forming) (EC 2.5.1.48), encoded by GenBank_Cys/Met_metabolism_pyridoxal__phosphate__dependent_protein_Clo1313_0388.
Subsystem: Methionine and cysteine metabolism

- Dolichyl phosphate c + GDP mannose c => Dolichyl phosphate D mannose c + GDP_c in the cytosol. Dolichyl-phosphate beta-D-mannosyltransferase (EC 2.4.1.83), encoded by GenBank_glycosyl_transferase_family_2_Clo1313_0645 or GenBank_glycosyl_transferase_family_2_Clo1313_0648 or GenBank_glycosyl_transferase_family_2_Clo1313_0650.
Subsystem: N-Glycan biosynthesis

- Glycerone phosphate c => 2 Oxopropanal c + Phosphate_c in the cytosol. Methylglyoxal synthase (EC 4.2.3.3), encoded by GenBank_methylglyoxal_synthase_Clo1313_2136.
Subsystem: Methylglyoxal Metabolism

- DMAPP_c + tRNA_c <=> 6ipadtrna + PPi_c in the cytosol. delta2-isopentenyl-diphosphate:tRNA isopentenyltransferase (EC 2.5.1.75), encoded by GenBank_tRNA_delta2__isopentenylpyrophosphate_transferase_Clo1313_1447.
Subsystem: Zeatin biosynthesis

- ATP_c + CoA_c + Palmitate_c => AMP_c + Palmitoyl CoA c + PPi_c in the cytosol. Fatty acid  CoA ligase  hexadecanoate (EC 6.2.1.3), encoded by GenBank_AMP__dependent_synthetase_and_ligase_Clo1313_1024.
Subsystem: Fatty acid activation

- 2 keto 3 deoxygluconate c + NAD_c <=> 2 5 Diketo 3 deoxy D gluconate c + H plus c + NADH_c in the cytosol. 2-Dehydro-3-deoxy-D-gluconate:NAD+ 5-oxidoreductase (EC 1.1.1.125, 1.1.1.127), encoded by GenBank_short__chain_dehydrogenase/reductase_SDR_Clo1313_0815.
- H plus c + NADH_c + D Lyxulose c => NAD_c + Xylitol_c in the cytosol. Xylitol dehydrogenase  D xyulose forming (EC 1.1.1.9, 1.1.1.14), encoded by GenBank_Alcohol_dehydrogenase_GroES_domain_protein_Clo1313_0076.
Subsystem: Pentose and glucuronate interconversions

- L Aspartate4 semialdehyde c + H plus c + NADPH_c => L Homoserine c + NADP_c in the cytosol. Homoserine dehydrogenase (EC 1.1.1.3), encoded by GenBank_homoserine_dehydrogenase_Clo1313_1938 or GenBank_homoserine_dehydrogenase_Clo1313_0872.
Subsystem: Glycine, serine and threonine metabolism;Lysine biosynthesis

- N Acetyl D mannosamine c + H2O_c + Phosphoenolpyruvate_c => Neu5Ac_c + Phosphate_c in the cytosol. N-Acetylneuraminate pyruvate-lyase (EC 2.5.1.56), encoded by GenBank_pseudaminic_acid_synthase_Clo1313_2902 or GenBank_N__acetylneuraminate_synthase_Clo1313_0230.
Subsystem: Murein Biosynthesis

- S Dihydroorotate c + NAD_c => H plus c + NADH_c + Orotate_c in the cytosol. Dihydoorotic acid dehydrogenase (EC 1.3.98.1), encoded by GenBank_dihydroorotate_dehydrogenase_family_protein_Clo1313_1270 or GenBank_Dihydroorotate_dehydrogenase,_electron_transfer_subunit,_iron__sulfur_cluster_binding_domain_Clo1313_1269.
Subsystem: Pyrimidine Biosynthesis

- 3 Hydroxybutanoyl CoA c + NADP_c <=> Acetoacetyl CoA c + 2 H plus c + NADPH_c in the cytosol. (R)-3-Hydroxybutanoyl-CoA:NADP+ oxidoreductase (EC 1.1.1.36), encoded by GenBank_3__oxoacyl__acyl__carrier__protein_reductase_Clo1313_1283.
Subsystem: Glyoxylate and dicarboxylate metabolism

- GABA_c + L Histidine c => H2O_c + Homocarnosine_c in the cytosol. Alpha-Aminobutyryl histidine hydrolase (EC 3.4.13.3), encoded by GenBank_aminoacyl__histidine_dipeptidase_Clo1313_0700.
Subsystem: Urea cycle and metabolism of amino groups

- H plus c + NAD_c + 2 Rubredoxin reduced <=> NADH_c + 2 Rubredoxin oxidized in the cytosol. Rubredoxin oxidoreductase (EC 1.18.1.1, 1.18.1.3, 1.18.1.4), encoded by GenBank_FAD__dependent_pyridine_nucleotide__disulfide_oxidoreductase_Clo1313_2033.
- 2 Reducedferredoxin_c + H plus c + NADH_c + 2 NADP_c <=> 2 Oxidizedferredoxin_c + NAD_c + 2 NADPH_c in the cytosol. Ferredoxin:nadp reductase (NFN) (EC 1.18.1.-), encoded by GenBank_oxidoreductase_FAD/NADP__binding_domain_protein_Clo1313_1848.
Subsystem: Energy Metabolism

- H plus c + NADPH_c + Oxidized thioredoxin => NADP_c + Reduced thioredoxin in the cytosol. Thioredoxin reductase (NADPH) (EC 1.8.1.9), encoded by GenBank_FAD__dependent_pyridine_nucleotide__disulfide_oxidoreductase_Clo1313_2617 or GenBank_FAD__dependent_pyridine_nucleotide__disulfide_oxidoreductase_Clo1313_2618.
Subsystem: Oxidative Phosphorylation

- Farnesyldiphosphate_c + Isopentenyl diphosphate c <=> Geranylgeranyl diphosphate c + 2 H plus c + PPi_c in the cytosol. Farnesyltranstransferase (EC 2.5.1.29), encoded by GenBank_Polyprenyl_synthetase_Clo1313_1390.
Subsystem: Cholesterol metabolism

- L Aspartate4 semialdehyde c + Pyruvate_c => Dihydrodipicolinate_c + 2 H2O_c + H plus c in the cytosol. L-Aspartate-4-semialdehyde hydro-lyase (adding pyruvate and cyclizing) (EC 4.2.1.52, 4.3.3.7), encoded by GenBank_dihydrodipicolinate_synthase_Clo1313_1254.
Subsystem: L-lysine biosynthesis I

- H2O_c + Indoleacetaldehyde_c + NAD_c <=> 2 H plus c + Indoleacetate_c + NADH_c in the cytosol. Aldehyde dehydrogenase  indole 3 acetaldehyde  NAD (EC 1.2.1.3), encoded by GenBank_Aldehyde_Dehydrogenase_Clo1313_2911.
- 5 Hydroxyindoleacetaldehyde c + H2O_c + NAD_c <=> 5 Hydroxyindoleacetate c + 2 H plus c + NADH_c in the cytosol. 5-Hydroxyindoleacetaldehyde:NAD+ oxidoreductase (EC 1.2.1.3), encoded by GenBank_Aldehyde_Dehydrogenase_Clo1313_2911.
Subsystem: Tryptophan metabolism

- S Adenosylmethioninamine c + Spermidine_c <=> 5 Methylthioadenosine c + H plus c + Spermine_c in the cytosol. Spermine synthase (EC 2.5.1.16, 2.5.1.22), encoded by GenBank_spermidine_synthase_Clo1313_1530.
Subsystem: Urea cycle/amino group metabolism

- ALCTT_c + H plus c => CO2_c + R-Acetoin in the cytosol. Acetolactate decarboxylase (EC 4.1.1.5), no gene assigned.
Subsystem: Carbohydrate Metabolism

- ATP_c + H plus c + Phosphopantetheine_c => Dephospho CoA c + PPi_c in the cytosol. ATP:pantetheine-4'-phosphate adenylyltransferase (EC 2.7.7.3), encoded by GenBank_pantetheine__phosphate_adenylyltransferase_Clo1313_0982.
Subsystem: Cofactor and Prosthetic Group Biosynthesis, Pantothenate and CoA Biosynthesis

- Cephalosporin C + H2O_c => Acetate_c + Deacetylcephalosporin C + H plus c in the cytosol. Cephalosporin-C acetylhdrolase (EC 3.1.1.41), encoded by GenBank_Cephalosporin__C_deacetylase_Clo1313_0613.
Subsystem: Penicillin and cephalosporin biosynthesis

- Hydroxymethylbilane_c => H2O_c + UroporphyrinogenIII_c in the cytosol. Uroporphyrinogen III synthase (EC 4.2.1.75), encoded by GenBank_uroporphyrin__III_C__methyltransferase_Clo1313_0111.
- ATP_c + CobIyrinate diamide c + H plus c => Adenosyl cobyrinate diamide c + Triphosphate_c in the cytosol. Cob(I)yrinic acid a,c-diamide adenosyltransferase (EC 2.5.1.17), encoded by GenBank_ATP:corrinoid_adenosyltransferase_BtuR/CobO/CobP_Clo1313_1251.
Subsystem: Porphyrin and chlorophyll metabolism

- CTP_c + D Tagatose 6 phosphate c => CDP_c + H plus c + D Tagatose 1 6 biphosphate c in the cytosol. Phosphofructokinase (tagatose, CTP) (EC 2.7.1.11), encoded by GenBank_6__phosphofructokinase_Clo1313_0997 or GenBank_phosphofructokinase_Clo1313_1876.
Subsystem: Energy Production and Conversion

- 4 Trimethylammoniobutanal c + H2O_c + NAD_c => gamma butyrobetaine c + 2 H plus c + NADH_c in the cytosol. 4-Trimethylammoniobutanal:NAD+ 1-oxidoreductase (EC 1.2.1.3, 1.2.1.47), encoded by GenBank_Aldehyde_Dehydrogenase_Clo1313_2911.
Subsystem: Lysine degradation

- LacCer + H2O_c <=> Glucocerebroside + Galactose_c in the cytosol. beta-D-Galactosyl-1,4-beta-D-glucosylceramide galactohydrolase (EC 3.2.1.23), encoded by GenBank_glycoside_hydrolase_family_2_sugar_binding_protein_Clo1313_2861.
Subsystem: Sphingolipid metabolism

- ATP_c + Glycine_c + 5 Phosphoribosylamine c => ADP_c + GAR_c + H plus c + Phosphate_c in the cytosol. Phosphoribosylamine---glycine ligase (EC 6.3.4.13), encoded by GenBank_phosphoribosylamine/glycine_ligase_Clo1313_1013.
Subsystem: Purine metabolism (De novo)

- 4 phosphopantothenate c + ATP_c + L Cysteine c => R 4 Phosphopantothenoyl L cysteine c + AMP_c + H plus c + PPi_c in the cytosol. 4'-Phosphopantothenate:L-cysteine ligase (EC 6.3.2.5), encoded by GenBank_phosphopantothenoylcysteine_decarboxylase/phosphopantothenate/cysteine_ligase_Clo1313_0943.
Subsystem: CoA Biosynthesis

- 7 8 Dihydroneopterin 3 triphosphate c => 6 Pyruvoyltetrahydropterin c + Triphosphate_c in the cytosol. 6-pyruvoyltetrahydropterin synthase (EC 4.2.3.12), encoded by GenBank_6__pyruvoyl_tetrahydropterin_synthase_and_hypothetical_protein_Clo1313_0657.
Subsystem: Tetrahydrobiopterin

- 4-Carboxy-4-hydroxy-2-oxoadipate <=> 4-Carboxy-2-hydroxy-cis,cis-muconate + H2O_c in the cytosol. [unnamed] (EC 4.2.1.-), encoded by GenBank_polysaccharide_biosynthesis_protein_CapD_Clo1313_2997 or GenBank_polysaccharide_biosynthesis_protein_CapD_Clo1313_0239 or GenBank_polysaccharide_biosynthesis_protein_CapD_Clo1313_2905.
Subsystem: gallate degradation II

- 4 1 D Ribitylamino 5 aminouracil c + 3 4 dihydroxy 2 butanone4 phosphate c => 6 7 Dimethyl 8 1 D ribityllumazine c + 2 H2O_c + Phosphate_c in the cytosol. 6,7-Dimethyl-8-(1-D-ribityl)lumazine:6,7-dimethyl-8-(1-D-ribityl) lumazine 2,3-butanediyltransferase (EC 2.5.1.78), encoded by GenBank_6,7__dimethyl__8__ribityllumazine_synthase_Clo1313_2124.
- FAD_c + H2O_c => AMP_c + FMN_c + 2 H plus c in the cytosol. FAD diphosphatase (EC 3.6.1.18, 3.6.1.9), encoded by GenBank_MazG_family_protein_Clo1313_0245.
Subsystem: Riboflavin metabolism

- 3-Ketolactose + H2O_c <=> 3-Keto-beta-D-galactose + D Glucose c in the cytosol. 3-Ketolactose galactohydrolase (EC 3.2.1.23), encoded by GenBank_glycoside_hydrolase_family_2_sugar_binding_protein_Clo1313_2861.
Subsystem: lactose degradation II

- 3 4 Dihydroxyphenylethyleneglycol c + NAD_c <=> 3 4 Dihydroxymandelaldehyde c + H plus c + NADH_c in the cytosol. 3,4-Dihydroxyphenylethyleneglycol NAD+ oxidoreductase (EC 1.1.1.1), encoded by GenBank_iron__containing_alcohol_dehydrogenase_Clo1313_1798.
Subsystem: Tyrosine metabolism

- Cyanoglycoside + H2O_c => Cyanohydrin + D Glucose c in the cytosol. Cyanoglycoside glucohydrolase (EC 3.2.1.21), encoded by GenBank_glycoside_hydrolase_family_3_domain_protein_Clo1313_1002 or GenBank_glycoside_hydrolase_family_2_sugar_binding_protein_Clo1313_2861 or GenBank_Beta__glucosidase_Clo1313_0820.
Subsystem: Cyanoamino acid metabolism

- beta D Glucosyl 2 coumarinate c + H2O_c <=> 2 Coumarinate c + D Glucose c in the cytosol. Beta-D-Glucosyl-2-coumarinate glucohydrolase (EC 3.2.1.21), encoded by GenBank_glycoside_hydrolase_family_3_domain_protein_Clo1313_1002 or GenBank_glycoside_hydrolase_family_2_sugar_binding_protein_Clo1313_2861 or GenBank_Beta__glucosidase_Clo1313_0820.
Subsystem: Stilbene, coumarine and lignin biosynthesis

- Parapyruvate <=> 4-Methylene-2-oxoglutarate + H2O_c in the cytosol. R05078 (EC 4.2.1.-), encoded by GenBank_polysaccharide_biosynthesis_protein_CapD_Clo1313_2997 or GenBank_polysaccharide_biosynthesis_protein_CapD_Clo1313_0239 or GenBank_polysaccharide_biosynthesis_protein_CapD_Clo1313_2905.
- 6-Carboxyhex-2-enoyl-CoA + H2O_c <=> 3 Hydroxypimelyl CoA c in the cytosol. Enoyl CoA hydratase bacterial (EC 4.2.1.-), encoded by GenBank_polysaccharide_biosynthesis_protein_CapD_Clo1313_2997 or GenBank_polysaccharide_biosynthesis_protein_CapD_Clo1313_0239 or GenBank_polysaccharide_biosynthesis_protein_CapD_Clo1313_2905.
Subsystem: Benzoate degradation

- 16 ATP_c + 8 Reducedferredoxin_c + 16 H2O_c + N2_c => 16 ADP_c + 8 Oxidizedferredoxin_c + hydrogen gas + 6 H plus c + 2 NH3_c + 16 Phosphate_c in the cytosol. reduced ferredoxin:dinitrogen oxidoreductase (ATP-hydrolysing) (EC 1.18.6.1), encoded by GenBank_oxidoreductase/nitrogenase_component_1_Clo1313_2331 or GenBank_oxidoreductase/nitrogenase_component_1_Clo1313_2332.
Subsystem: Respiration

- 4-Sulfolactone + H2O_c <=> Maleylacetate + H plus c + Sulfite_c in the cytosol. 4-sulfomuconolactone sulfohydrolase (EC 3.1.1.-, 3.1.1.92), encoded by GenBank_esterase/lipase_Clo1313_1073.
- ATP_c + CoA_c + Cyclopropanecarboxylate_c => ADP_c + Cyclopropanecarboxyl CoA c + Phosphate_c in the cytosol. cyclopropanecarboxylate:CoA ligase (EC 6.2.1.-), encoded by GenBank_AMP__dependent_synthetase_and_ligase_Clo1313_2099 or GenBank_AMP__dependent_synthetase_and_ligase_Clo1313_1994 or GenBank_AMP__dependent_synthetase_and_ligase_Clo1313_0677 or GenBank_amino_acid_adenylation_domain_protein_Clo1313_2577.
Subsystem: Aminobenzoate degradation

- NAD_c + 4 Phosphonooxy threonine c <=> 2 Amino 3 oxo 4 phosphonooxybutyrate c + H plus c + NADH_c in the cytosol. 4-hydroxythreonine-4-phosphate dehydrogenase (EC 1.1.1.262), encoded by GenBank_4__hydroxythreonine__4__phosphate_dehydrogenase_Clo1313_1289.
Subsystem: Cofactor biosynthesis: Vitamin B6

- Adenosylcobyric acid c + 1 Aminopropan 2 ol c + ATP_c => Adenosyl cobinamide c + ADP_c + H plus c + Phosphate_c in the cytosol. Adenosylcobinamide-phosphate synthase (EC 6.3.1.10), encoded by GenBank_cobalamin_biosynthesis_protein_CobD_Clo1313_0701.
- Adenosylcobyric acid c + R 1 Aminopropan 2 yl phosphate c + ATP_c + 2 H plus c => Adenosyl cobinamide phosphate c + ADP_c + Phosphate_c in the cytosol. Adenosylcobinamide-phosphate synthase (EC 6.3.1.10), encoded by GenBank_cobalamin_biosynthesis_protein_CobD_Clo1313_0701.
Subsystem: Vitamins and Cofactor Biosynthesis

- Adenosyl cobinamide c + GTP_c + 2 H plus c => Adenosyl cobinamide phosphate c + GDP_c in the cytosol. adenosylcobinamide kinase (EC 2.7.1.156), encoded by GenBank_Adenosylcobinamide__phosphate_guanylyltransferase_Clo1313_0702.
Subsystem: Vitamin B12 metabolism

- 5 Hydroxyferuloyl CoA c + S Adenosyl L methionine c <=> S Adenosyl homocysteine c + H plus c + Sinapoyl CoA c in the cytosol. S-adenosyl-L-methionine:caffeoyl-CoA 3-O-methyltransferase (EC 2.1.1.104), encoded by GenBank_O__methyltransferase_family_3_Clo1313_1206.
Subsystem: Phenylpropanoid biosynthesis

- Methyl ecgonine c + H2O_c => Ecgonine_c + Methanol_c in the cytosol. Ecgonine methyl esterase (EC 3.1.1.-), encoded by GenBank_esterase/lipase_Clo1313_1073.
- ATP_c + CoA_c + Pseudoecgonine_c => AMP_c + cpd09201_c + PPi_c in the cytosol. Pseudoecgonyl-CoA synthase (EC 6.2.1.-), encoded by GenBank_AMP__dependent_synthetase_and_ligase_Clo1313_2099 or GenBank_AMP__dependent_synthetase_and_ligase_Clo1313_1994 or GenBank_AMP__dependent_synthetase_and_ligase_Clo1313_0677 or GenBank_amino_acid_adenylation_domain_protein_Clo1313_2577.
Subsystem: Tropane, piperidine and pyridine alkaloid biosynthesis

- 1,2-Bis(4-hydroxyphenyl)-2-propanol <=> 4,4'-Dihydroxy-alpha-methylstilbene + H2O_c in the cytosol. 1,2-bis(4-hydroxyphenyl)-2-proponol reductase (EC 4.2.1.-), encoded by GenBank_polysaccharide_biosynthesis_protein_CapD_Clo1313_2997 or GenBank_polysaccharide_biosynthesis_protein_CapD_Clo1313_0239 or GenBank_polysaccharide_biosynthesis_protein_CapD_Clo1313_2905.
- 4hp4hob + H2O_c <=> 4 Hydroxybenzoate c + H plus c + Quinol_c in the cytosol. 4-hydroxyphenyl-4-hydroxybenzoate hydrolase (EC 3.1.1.-), encoded by GenBank_esterase/lipase_Clo1313_1073.
Subsystem: Bisphenol degradation

- ATP_c + CoA_c + Adipate + H plus c => AMP_c + Adipyl-CoA + PPi_c in the cytosol. Adipate-CoA ligase (EC 6.2.1.-), encoded by GenBank_AMP__dependent_synthetase_and_ligase_Clo1313_2099 or GenBank_AMP__dependent_synthetase_and_ligase_Clo1313_1994 or GenBank_AMP__dependent_synthetase_and_ligase_Clo1313_0677 or GenBank_amino_acid_adenylation_domain_protein_Clo1313_2577.
Subsystem: Caprolactam degradation

- cyso-sulfur-carrier-protiens (Thi-S) + ATP_c + H plus c => cpd22312_c + PPi_c in the cytosol. ThiS adenylyltransferase sulfur carrier protein (EC 2.7.7.73), encoded by GenBank_UBA/THIF__type_NAD/FAD_binding_protein_Clo1313_0122 or GenBank_thiamine_biosynthesis_protein_ThiF_Clo1313_1629.
- -Cys- + L Cysteine c => L Alanine c + 3-disulfanylalanine residue in the cytosol. Cysteine desulfurase (EC 2.8.1.7), encoded by GenBank_Cysteine_desulfurase_Clo1313_1150 or GenBank_cysteine_desulfurase_NifS_Clo1313_1503.
Subsystem: Cofactor biosynthesis: Thiamine (B1)

- 1 deoxy D xylulose5 phosphate c + 2-ininoacetate + C-terminal Gly-NH-CH(2)-C(O)SH residue <=> 2 H2O_c + H plus c + cyso-sulfur-carrier-protiens (Thi-S) + (2R,5Z)-4-methyl-5-[2-(phosphonatooxy)ethylidene]-2,5-dihydro-1,3-thiazole-2-carboxylate in the cytosol. thiazole synthase (EC 2.8.1.10), encoded by GenBank_thiazole_biosynthesis_family_protein_Clo1313_1631.
Subsystem: thiazole biosynthesis II (aerobic bacteria)

- ATP_c + H plus c + cyso-sulfur-carrier-protiens (Thi-S) <=> PPi_c + Carboxyadenylated-MPT-synthases in the cytosol. [unnamed] (EC 2.7.7.80), encoded by GenBank_UBA/THIF__type_NAD/FAD_binding_protein_Clo1313_0122.
Subsystem: molybdenum cofactor biosynthesis

- NAD_c + UDPglucuronate_c => CO2_c + NADH_c + UDP 4 keto pyranose c in the cytosol. UDP-glucuronate C-4'' decarboxylase (EC 1.1.1.305), no gene assigned.
- L Glutamate c + UDP 4 keto pyranose c => 2 Oxoglutarate c + uridine 5 diphospho c in the cytosol. UDP-4''-ketopentose:UDP-4-amino-4-deoxy-L-arabinose aminotransferase (EC 2.6.1.87), encoded by GenBank_UDP__4__keto__6__deoxy__N__acetylglucosamine_4__aminotransferase_Clo1313_2894.
Subsystem: Lipopolysaccharide Biosynthesis / Recycling

- 3 Oxostearoyl CoA c + H plus c + NADPH_c => 3 Hydroxystearoyl CoA c + NADP_c in the cytosol. very-long-chain 3-oxoacyl-CoA reductase (EC 1.1.1.330, 1.1.1.211, 1.1.1.-), encoded by GenBank_3__oxoacyl__acyl__carrier__protein_reductase_Clo1313_1283 or GenBank_short__chain_dehydrogenase/reductase_SDR_Clo1313_2272.
Subsystem: Fatty acid synthesis

- (2E)-5-Methylhexa-2,4-dienoyl-CoA + H2O_c <=> 3-Hydroxy-5-methylhex-4-enoyl-CoA in the cytosol. 3-hydroxy-5-methylhex-4-enoyl-CoA hydro-lyase (EC 4.2.1.17), encoded by GenBank_Enoyl__CoA_hydratase/isomerase_Clo1313_2312.
Subsystem: Geraniol degradation

- Ribose_c <=> beta-D-Ribofuranose in the cytosol. D-ribose pyranase (EC 5.4.9.62), encoded by GenBank_RbsD_or_FucU_transport_Clo1313_1826.
Subsystem: ribose phosphorylation

- CoM_c + Methanol_c <=> H2O_c + Methyl CoM c in the cytosol. methanol:coenzyme M methyltransferase (EC 2.1.1.90, 2.1.1.-), encoded by GenBank_methyltransferase_MtaA/CmuA_family_Clo1313_0374.
- CoM_c + CH33N_c <=> CH32NH_c + Methyl CoM c in the cytosol. trimethylamine:coenzyme M methyltransferase (EC 2.1.1.-), encoded by GenBank_methyltransferase_MtaA/CmuA_family_Clo1313_0374 or GenBank_methyltransferase_MtaA/CmuA_family_Clo1313_0373 or GenBank_cobalamin_B12__binding_domain_protein_Clo1313_0372.
Subsystem: Methanogenesis

- H4MPT_c + L Serine c <=> Glycine_c + H2O_c + 5 10 Methylenetetrahydromethanopterin c in the cytosol. 5,10-methylenetetrahydromethanopterin:glycine hydroxymethyltransferase (EC 2.1.2.1), encoded by GenBank_Glycine_hydroxymethyltransferase_Clo1313_1155.
- Formate_c + NAD_c => CO2_c + NADH_c in the cytosol. Formate dehydrogenase (EC 1.17.1.9), encoded by GenBank_oxidoreductase_FAD/NADP__binding_domain_protein_Clo1313_1848.
Subsystem: Methane metabolism

- H plus c + NADPH_c => hydrogen gas + NADP_c in the cytosol. Bidirectional [NiFe] Hydrogenase (Fe-H2) (EC 1.12.1.3), encoded by GenBank_biotin_and_thiamin_synthesis_associated_Clo1313_1571 or GenBank_small_GTP__binding_protein_Clo1313_2190 or GenBank_Radical_SAM_domain_protein_Clo1313_2531 or GenBank_hydrogenase,_Fe__only_Clo1313_0554 or GenBank_NADH_dehydrogenase_quinone_Clo1313_1882 or GenBank_ferredoxin_Clo1313_1883 or GenBank_hydrogenase,_Fe__only_Clo1313_1881 or GenBank_NADH__quinone_oxidoreductase,_E_subunit_Clo1313_1885.
Subsystem: Hydrogen production

- 2 Iron (Fe3+) + NADH_c => 2 Fe2 plus c + H plus c + NAD_c in the cytosol. Fe2+:NAD+ oxidoreductase; (EC 1.16.1.7), no gene assigned.
Subsystem: iron reduction and absorption

- H plus c + Phenylpyruvate_c => CO2_c + alpha Tolualdehyde c in the cytosol. Phenylpyruvate decarboxylase (EC 4.1.1.43, 4.1.1.-), no gene assigned.
Subsystem: Aromatic Compounds Degradation, Phenylacetyl CoA Catabolom

- D glucose 6 phosphate c + UDP glucose c => Trehalose 6 phosphate c + UDP_c + H plus c in the cytosol. UDP-glucose + D-Glucose 6-phosphate => UDP + Trehalose 6-phosphate (EC 2.4.1.15), no gene assigned.
- UDP glucose c + H2O_c => UMP_c + Glucose 1 phosphate c + 2 H plus c in the cytosol. Acetylornithine transaminase (EC 3.6.1.45, 3.6.1.8, 3.6.1.9), encoded by GenBank_MazG_family_protein_Clo1313_0245.
Subsystem: Starch and sucrose metabolism

- H plus c + Malonyl CoA c + Palmitoyl CoA c => 3 Oxostearoyl CoA c + CO2_c + CoA_c in the cytosol. 3-oxoacyl-CoA synthase (18:0) (EC 2.3.1.-, 2.3.1.199), no gene assigned.
Subsystem: Biosynthesis of unsaturated fatty acids

- CTP_c + H plus c + Glycerol 3 phosphate c => CDPglycerol_c + PPi_c in the cytosol. Glycerol-3-phosphate cytidylyltransferase (EC 2.7.7.39), no gene assigned.
Subsystem: Teichoic acid biosynthesis

- ATP_c + H2O_c => ADP_c + H plus c + Phosphate_c in the cytosol. ATP maintenance requirement (EC 3.6.3.1, 3.6.1.3, 3.6.1.5, 3.6.1.8, 3.6.3.10, 3.6.3.11, 3.6.3.12, 3.6.3.14, 3.6.1.15, 3.6.3.16, 3.6.3.17, 3.6.3.18, 3.6.3.19, 3.6.3.2, 3.6.3.20, 3.6.3.21, 3.6.3.22, 3.6.3.23, 3.6.3.24, 3.6.3.25, 3.6.3.26, 3.6.3.27, 3.6.3.28, 3.6.3.29, 3.6.3.3, 3.6.3.30, 3.6.3.31, 3.6.3.32, 3.6.3.33, 3.6.3.34, 3.6.3.35, 3.6.3.36, 3.6.3.37, 3.6.3.38, 3.6.3.39, 3.6.3.4, 3.6.3.40, 3.6.3.41, 3.6.3.42, 3.6.3.43, 3.6.3.44, 3.6.3.45, 3.6.3.46, 3.6.3.47, 3.6.3.48, 3.6.3.49, 3.6.3.5, 3.6.3.50, 3.6.3.51, 3.6.3.52, 3.6.3.53, 3.6.3.54, 3.6.3.6, 3.6.3.7, 3.6.3.8, 3.6.3.9, 3.6.4.1, 3.6.4.10, 3.6.4.11, 3.6.4.12, 3.6.4.13, 3.6.4.2, 3.6.4.3, 3.6.4.4, 3.6.4.5, 3.6.4.6, 3.6.4.7, 3.6.4.8, 3.6.4.9, 3.6.1.-), encoded by GenBank_NUDIX_hydrolase_Clo1313_1549 or GenBank_ribosome_small_subunit__dependent_GTPase_A_Clo1313_1662 or GenBank_maf_protein_Clo1313_2144 or GenBank_ribosome_small_subunit__dependent_GTPase_A_Clo1313_2278.
Subsystem: Biomass and maintenance functions

- PPi_c + Sedoheptulose7 phosphate c => H plus c + Phosphate_c + Sedoheptulose 1 7 bisphosphate c in the cytosol. Phosphofructokinase (s7p), encoded by GenBank_phosphofructokinase_Clo1313_1876.
Subsystem: sedoheptulose bisphosphate bypass

- D Methionine c <=> L Methionine c in the cytosol. methionine racemase (EC 5.1.1.2), no gene assigned.
Subsystem: Alternate Carbon and Nitrogen source, D Amino acids Metabolism

- formaldehyde + NAD_c + H2O_c <=> Formate_c + NADH_c + 2 H plus c in the cytosol. Aldehyde dehydrogenase formaldehyde NAD (EC 1.2.1.46), no gene assigned.
Subsystem: Redox Metabolism

- Dethiobiotin_c + L Cysteine c + S Adenosyl L methionine c => L Alanine c + L Methionine c + biotin + 5 Deoxyadenosine c + H plus c in the cytosol. biotin synthase (EC 2.8.1.6), encoded by GenBank_biotin_synthase_Clo1313_2212 or GenBank_Radical_SAM_domain_protein_Clo1313_2531.
Subsystem: Cofactor biosynthesis: Biotin biosynthesis

- NADPH_c + 2 Oxidizedferredoxin_c => H plus c + NADP_c + 2 Reducedferredoxin_c in the cytosol. 2-iminopropanoate aminohydrolase (EC 1.18.1.2), encoded by GenBank_oxidoreductase_FAD/NADP__binding_domain_protein_Clo1313_1848. Closed in the default model.
Subsystem: Photosynthesis

- H plus c [cytosol] + Na plus e [extracellular space] + 2 Phosphate_c [cytosol] => H2O_c [cytosol] + Na plus c [cytosol] + PPi_c [cytosol]. Inorganic diphosphatase (sodium translocating) (EC 3.6.1.1), encoded by GenBank_Inorganic_diphosphatase_Clo1313_0823.
Subsystem: (aminomethyl)phosphonate degradation

- H plus e [extracellular space] + Phosphate_e [extracellular space] => H plus c [cytosol] + Phosphate_c [cytosol]. inorganic phosphate transporter, encoded by GenBank_phosphate_transporter_Clo1313_0551.
Subsystem: Transport of unknown mechanism